A KEGG organism pathway
Organism: Salmonella enterica subsp. enterica serovar Typhimurium UK-1 (Prokaryotes > Bacteria > Enterobacteria > Salmonella)
Derived from the reference map by orthology, which does not show that the pathway is active here.

## Reaction sequence 1
1. Malonyl-[acyl-carrier protein] => Malonyl-[acp] methyl ester. S-Adenosyl-L-methionine + Malonyl-[acyl-carrier protein] <=> S-Adenosyl-L-homocysteine + Malonyl-[acp] methyl ester (R09543, EC 2.1.1.197). Catalysed by malonyl-CoA O-methyltransferase: bioC (STMUK_0801).
2. Malonyl-[acp] methyl ester => 3-Ketoglutaryl-[acp] methyl ester. Malonyl-[acp] methyl ester + Malonyl-[acyl-carrier protein] <=> 3-Ketoglutaryl-[acp] methyl ester + CO2 + Acyl-carrier protein (R10115, EC 2.3.1.179, 2.3.1.41). Catalysed by 3-oxoacyl-[acyl-carrier-protein] synthase I: fabB (STMUK_2408); 3-oxoacyl-[acyl-carrier-protein] synthase II: fabF (STMUK_1165).
3. 3-Ketoglutaryl-[acp] methyl ester => 3-Hydroxyglutaryl-[acp] methyl ester. 3-Ketoglutaryl-[acp] methyl ester + NADPH + H+ <=> 3-Hydroxyglutaryl-[acp] methyl ester + NADP+ (R10116, EC 1.1.1.100). Catalysed by 3-oxoacyl-[acyl-carrier protein] reductase: fabG (STMUK_1163).
4. 3-Hydroxyglutaryl-[acp] methyl ester => Enoylglutaryl-[acp] methyl ester. 3-Hydroxyglutaryl-[acp] methyl ester <=> Enoylglutaryl-[acp] methyl ester + H2O (R10117, EC 4.2.1.59). Catalysed by 3-hydroxyacyl-[acyl-carrier-protein] dehydratase: fabZ (STMUK_0229).
5. Enoylglutaryl-[acp] methyl ester => Glutaryl-[acp] methyl ester. Enoylglutaryl-[acp] methyl ester + NADPH + H+ <=> Glutaryl-[acp] methyl ester + NADP+ (R10118, EC 1.3.1.10). Catalysed by enoyl-[acyl-carrier protein] reductase I: fabI (STMUK_1670).
6. Glutaryl-[acp] methyl ester => 3-Ketopimeloyl-[acp] methyl ester. Glutaryl-[acp] methyl ester + Malonyl-[acyl-carrier protein] <=> 3-Ketopimeloyl-[acp] methyl ester + CO2 + Acyl-carrier protein (R10119, EC 2.3.1.179, 2.3.1.41). Catalysed by 3-oxoacyl-[acyl-carrier-protein] synthase I: fabB; 3-oxoacyl-[acyl-carrier-protein] synthase II: fabF.
7. 3-Ketopimeloyl-[acp] methyl ester => 3-Hydroxypimeloyl-[acp] methyl ester. 3-Ketopimeloyl-[acp] methyl ester + NADPH + H+ <=> 3-Hydroxypimeloyl-[acp] methyl ester + NADP+ (R10120, EC 1.1.1.100). Catalysed by 3-oxoacyl-[acyl-carrier protein] reductase: fabG.
8. 3-Hydroxypimeloyl-[acp] methyl ester => Enoylpimeloyl-[acp] methyl ester. 3-Hydroxypimeloyl-[acp] methyl ester <=> Enoylpimeloyl-[acp] methyl ester + H2O (R10121, EC 4.2.1.59). Catalysed by 3-hydroxyacyl-[acyl-carrier-protein] dehydratase: fabZ.
9. Enoylpimeloyl-[acp] methyl ester => Pimeloyl-[acyl-carrier protein] methyl ester. Enoylpimeloyl-[acp] methyl ester + NADPH + H+ <=> Pimeloyl-[acyl-carrier protein] methyl ester + NADP+ (R10122, EC 1.3.1.10). Catalysed by enoyl-[acyl-carrier protein] reductase I: fabI.
10. Pimeloyl-[acyl-carrier protein] methyl ester => Pimeloyl-[acyl-carrier protein]. Pimeloyl-[acyl-carrier protein] methyl ester + H2O <=> Pimeloyl-[acyl-carrier protein] + Methanol (R09725, EC 3.1.1.85). Catalysed by pimeloyl-[acyl-carrier protein] methyl ester esterase: bioH (STMUK_3495).

## Reaction sequence 2
1. Pimeloyl-[acyl-carrier protein] => 8-Amino-7-oxononanoate. Pimeloyl-[acyl-carrier protein] + L-Alanine <=> 8-Amino-7-oxononanoate + Acyl-carrier protein + CO2 (R10124, EC 2.3.1.47). Catalysed by 8-amino-7-oxononanoate synthase: bioF (STMUK_0800).
2. New starting compound: Pimeloyl-CoA => 8-Amino-7-oxononanoate. Pimeloyl-CoA + L-Alanine <=> 8-Amino-7-oxononanoate + CoA + CO2 (R03210, EC 2.3.1.47). Catalysed by 8-amino-7-oxononanoate synthase: bioF.
3. 8-Amino-7-oxononanoate => 7,8-Diaminononanoate. S-Adenosyl-L-methionine + 8-Amino-7-oxononanoate <=> S-Adenosyl-4-methylthio-2-oxobutanoate + 7,8-Diaminononanoate (R03231, EC 2.6.1.62). Catalysed by adenosylmethionine---8-amino-7-oxononanoate aminotransferase: bioA (STMUK_0798).
4. 7,8-Diaminononanoate => Dethiobiotin. ATP + 7,8-Diaminononanoate + CO2 <=> ADP + Orthophosphate + Dethiobiotin (R03182, EC 6.3.3.3). Catalysed by dethiobiotin synthetase: bioD (STMUK_0802), bioD (STMUK_1452).
5. Dethiobiotin => Biotin. Dethiobiotin + Sulfur donor + 2 S-Adenosyl-L-methionine + 2 e- + 2 H+ <=> Biotin + 2 L-Methionine + 2 5'-Deoxyadenosine (R01078, EC 2.8.1.6). Catalysed by biotin synthase: bioB (STMUK_0799).

## Further reactions
8-Amino-7-(carboxyamino)nonanoate => Dethiobiotin. 8-Amino-7-(carboxyamino)nonanoate + ATP <=> Dethiobiotin + ADP + Orthophosphate (R12934, EC 6.3.3.3). Catalysed by dethiobiotin synthetase: bioD.
Biotin => Biotinyl-5'-AMP. ATP + Biotin <=> Diphosphate + Biotinyl-5'-AMP (R01074, EC 6.3.4.15). Catalysed by BirA family transcriptional regulator, biotin operon repressor / biotin---[acetyl-CoA-carboxylase] ligase: birA (STMUK_4122).
Biotinyl-5'-AMP => Holo-[carboxylase]. Biotinyl-5'-AMP + Apo-[carboxylase] <=> AMP + Holo-[carboxylase] (R05145, EC 6.3.4.15). Catalysed by BirA family transcriptional regulator, biotin operon repressor / biotin---[acetyl-CoA-carboxylase] ligase: birA.
Biotin sulfoxide => Biotin. Biotin sulfoxide + NADPH + H+ <=> Biotin + NADP+ + H2O (R10127, EC 1.-.-.-). Catalysed by biotin/methionine sulfoxide reductase: bisC (STMUK_3631).

This pathway is Biotin metabolism - Salmonella enterica subsp. enterica serovar Typhimurium UK-1.
KEGG pathway sej00780
Class: Metabolism > Metabolism of cofactors and vitamins

## Modules complete in this genome
Biotin biosynthesis, pimeloyl-ACP/CoA => biotin (M00123)
Pimeloyl-ACP biosynthesis, BioC-BioH pathway, malonyl-ACP => pimeloyl-ACP (M00572)
